One subsystem of MGYG000317366.gff (ParkinsonLab/ChickenGIT_modeling), a genome-scale metabolic model of an organism or community that the file does not name: 25 reactions and 5 genes.

1. D-glucose-6-phosphate aldose-ketose-isomerase, EC 5.3.1.9
   D-glucose-6-phosphate ⇌ D-fructose-6-phosphate  (cytosol)
   Genes: MGYG000317366_8_37742_36444
   KEGG R00771; MetaNetX MNXR106678

2. ATP:D-fructose-6-phosphate 1-phosphotransferase, EC 2.7.1.11
   ATP + D-fructose-6-phosphate → H+ + ADP + D-fructose-1,6-bisphosphate  (cytosol)
   Genes: MGYG000317366_6_34761_33622
   KEGG R00756; MetaNetX MNXR106666

3. D-fructose-1,6-bisphosphate D-glyceraldehyde-3-phosphate-lyase (glycerone-phosphate-forming), EC 4.1.2.13, 4.1.2.7
   D-fructose-1,6-bisphosphate ⇌ Glycerone-phosphate + Glyceraldehyde3-phosphate  (cytosol)
   Genes: MGYG000317366_2_139637_138717
   KEGG R01068; MetaNetX MNXR99459

4. sn-Glycerol-3-phosphate:NAD+ 2-oxidoreductase, EC 1.1.1.94
   H+ + NADH + Glycerone-phosphate → NAD + Glycerol-3-phosphate  (cytosol)
   Genes: MGYG000317366_2_18987_19967
   KEGG R00842; MetaNetX MNXR99876

5. Sedoheptulose 1,7-bisphosphate D-glyceraldehyde-3-phosphate-lyase, EC 4.1.2.13, 4.1.2.7
   Sedoheptulose 1,7-bisphosphate ⇌ Glycerone-phosphate + D-Erythrose4-phosphate  (cytosol)
   Genes: MGYG000317366_2_139637_138717
   KEGG R01829; MetaNetX MNXR99461

6. D-Fructose 1-phosphate D-glyceraldehyde-3-phosphate-lyase, EC 4.1.2.13, 4.1.2.7
   D-fructose-1-phosphate ⇌ Glycerone-phosphate + D-Glyceraldehyde  (cytosol)
   Genes: MGYG000317366_2_139637_138717
   KEGG R02568; MetaNetX MNXR99460

7. beta-D-fructose-1,6-bisphosphate D-glyceraldehyde-3-phosphate-lyase (glycerone-phosphate-forming), EC 4.1.2.13, 4.1.2.7
   1,6-di-O-phosphonato-beta-D-fructofuranose ⇌ Glycerone-phosphate + Glyceraldehyde3-phosphate  (cytosol)
   Genes: MGYG000317366_2_139637_138717

8. CTP:D-fructose-6-phosphate 1-phosphotransferase, EC 2.7.1.11
   CTP + D-fructose-6-phosphate → H+ + CDP + D-fructose-1,6-bisphosphate  (cytosol)
   Genes: MGYG000317366_6_34761_33622
   KEGG R00767; MetaNetX MNXR106674

9. UTP:D-fructose-6-phosphate 1-phosphotransferase, EC 2.7.1.11
   UTP + D-fructose-6-phosphate → H+ + UDP + D-fructose-1,6-bisphosphate  (cytosol)
   Genes: MGYG000317366_6_34761_33622
   KEGG R00769; MetaNetX MNXR106676

10. ITP:D-fructose-6-phosphate 1-phosphotransferase, EC 2.7.1.11
   ITP + D-fructose-6-phosphate → H+ + IDP + D-fructose-1,6-bisphosphate  (cytosol)
   Genes: MGYG000317366_6_34761_33622
   KEGG R00770; MetaNetX MNXR106677

11. beta-D-Glucose 6-phosphate ketol-isomerase, EC 5.3.1.9
   beta-D-Glucose 6-phosphate ⇌ D-fructose-6-phosphate  (cytosol)
   Genes: MGYG000317366_8_37742_36444

12. ATP:Sedoheptulose 7-phosphate 1-phosphotransferase, EC 2.7.1.11
   ATP + Sedoheptulose7-phosphate → H+ + ADP + Sedoheptulose 1,7-bisphosphate  (cytosol)
   Genes: MGYG000317366_6_34761_33622
   KEGG R01843; MetaNetX MNXR102510

13. CTP:Sedoheptulose 7-phosphate 1-phosphotransferase, EC 2.7.1.11
   CTP + Sedoheptulose7-phosphate → H+ + CDP + Sedoheptulose 1,7-bisphosphate  (cytosol)
   Genes: MGYG000317366_6_34761_33622

14. UTP:Sedoheptulose 7-phosphate 1-phosphotransferase, EC 2.7.1.11
   UTP + Sedoheptulose7-phosphate → H+ + UDP + Sedoheptulose 1,7-bisphosphate  (cytosol)
   Genes: MGYG000317366_6_34761_33622

15. ITP:Sedoheptulose 7-phosphate 1-phosphotransferase, EC 2.7.1.11
   ITP + Sedoheptulose7-phosphate → H+ + IDP + Sedoheptulose 1,7-bisphosphate  (cytosol)
   Genes: MGYG000317366_6_34761_33622

16. alpha-D-Glucose 6-phosphate ketol-isomerase, EC 5.3.1.9
   D-glucose-6-phosphate ⇌ beta-D-Glucose 6-phosphate  (cytosol)
   Genes: MGYG000317366_8_37742_36444

17. ATP:D-tagatose-6-phosphate 1-phosphotransferase, EC 2.7.1.11
   ATP + D-Tagatose 6-phosphate → H+ + ADP + D-Tagatose 1,6-biphosphate  (cytosol)
   Genes: MGYG000317366_3_75889_76806 or MGYG000317366_6_34761_33622
   KEGG R03236; MetaNetX MNXR102509

18. CTP:D-Tagatose 6-phosphate 1-phosphotransferase, EC 2.7.1.11
   CTP + D-Tagatose 6-phosphate → H+ + CDP + D-Tagatose 1,6-biphosphate  (cytosol)
   Genes: MGYG000317366_6_34761_33622
   KEGG R03237; MetaNetX MNXR108039

19. UTP:D-Tagatose 6-phosphate 1-phosphotransferase, EC 2.7.1.11
   UTP + D-Tagatose 6-phosphate → H+ + UDP + D-Tagatose 1,6-biphosphate  (cytosol)
   Genes: MGYG000317366_6_34761_33622
   KEGG R03238; MetaNetX MNXR108040

20. ITP:D-Tagatose 6-phosphate 1-phosphotransferase, EC 2.7.1.11
   ITP + D-Tagatose 6-phosphate → H+ + IDP + D-Tagatose 1,6-biphosphate  (cytosol)
   Genes: MGYG000317366_6_34761_33622
   KEGG R03239; MetaNetX MNXR108041

21. alpha-D-Glucose 6-phosphate ketol-isomerase, EC 5.3.1.9
   6-O-phosphonato-alpha-D-glucopyranose ⇌ 6-O-phosphonato-beta-D-fructofuranose  (cytosol)
   Genes: MGYG000317366_8_37742_36444

22. CTP:D-fructose-6-phosphate 1-phosphotransferase, EC 2.7.1.11
   CTP + 6-O-phosphonato-beta-D-fructofuranose → H+ + CDP + 1,6-di-O-phosphonato-beta-D-fructofuranose  (cytosol)
   Genes: MGYG000317366_6_34761_33622

23. UTP:D-fructose-6-phosphate 1-phosphotransferase, EC 2.7.1.11
   UTP + 6-O-phosphonato-beta-D-fructofuranose → H+ + UDP + 1,6-di-O-phosphonato-beta-D-fructofuranose  (cytosol)
   Genes: MGYG000317366_6_34761_33622

24. ITP:D-fructose-6-phosphate 1-phosphotransferase, EC 2.7.1.11
   ITP + 6-O-phosphonato-beta-D-fructofuranose → H+ + IDP + 1,6-di-O-phosphonato-beta-D-fructofuranose  (cytosol)
   Genes: MGYG000317366_6_34761_33622

25. ATP:D-fructose-6-phosphate 1-phosphotransferase, EC 2.7.1.11
   ATP + 6-O-phosphonato-beta-D-fructofuranose → H+ + ADP + 1,6-di-O-phosphonato-beta-D-fructofuranose  (cytosol)
   Genes: MGYG000317366_6_34761_33622

Genes: MGYG000317366_6_34761_33622, MGYG000317366_8_37742_36444, MGYG000317366_2_18987_19967, MGYG000317366_2_139637_138717, MGYG000317366_3_75889_76806

Subsystem: 1,3-propanediol biosynthesis (engineered)